A KEGG organism pathway
Organism: Dactylosporangium vinaceum NRRL B-16297 (Prokaryotes > Bacteria > Actinomycetota > Dactylosporangium) (part 2 of 2)
Derived from the reference map by orthology, which does not show that the pathway is active here.

[Reaction sequence 16 (genes listed for only part of it)]
Step 1: Malonyl-[acyl-carrier protein] => Malonyl-[acp] methyl ester. Reaction R09543. No gene is listed for this step.
Step 2: Malonyl-[acp] methyl ester => 3-Ketoglutaryl-[acp] methyl ester. Malonyl-[acp] methyl ester + Malonyl-[acyl-carrier protein] <=> 3-Ketoglutaryl-[acp] methyl ester + CO2 + Acyl-carrier protein (R10115, EC 2.3.1.179). Catalysed by 3-oxoacyl-[acyl-carrier-protein] synthase II: Dvina_13815, Dvina_13825, fabF (Dvina_33285), Dvina_38625, Dvina_45470, Dvina_46030.
Step 3: 3-Ketoglutaryl-[acp] methyl ester => 3-Hydroxyglutaryl-[acp] methyl ester. 3-Ketoglutaryl-[acp] methyl ester + NADPH + H+ <=> 3-Hydroxyglutaryl-[acp] methyl ester + NADP+ (R10116, EC 1.1.1.100). Catalysed by 3-oxoacyl-[acyl-carrier protein] reductase: Dvina_04010, fabG (Dvina_06355), Dvina_10315, fabG (Dvina_17535), Dvina_17905, Dvina_20705, Dvina_26685, Dvina_32170, fabG (Dvina_38610), Dvina_40715, Dvina_46595, Dvina_52355, Dvina_52410, fabG (Dvina_52965).
Step 4: 3-Hydroxyglutaryl-[acp] methyl ester => Enoylglutaryl-[acp] methyl ester. 3-Hydroxyglutaryl-[acp] methyl ester <=> Enoylglutaryl-[acp] methyl ester + H2O (R10117, EC 4.2.1.59). Catalysed by 3-hydroxyacyl-[acyl-carrier-protein] dehydratase: Dvina_38525, Dvina_38530.
Step 5: Enoylglutaryl-[acp] methyl ester => Glutaryl-[acp] methyl ester. Reaction R10118. No gene is listed for this step.
Step 6: Glutaryl-[acp] methyl ester => 3-Ketopimeloyl-[acp] methyl ester. Glutaryl-[acp] methyl ester + Malonyl-[acyl-carrier protein] <=> 3-Ketopimeloyl-[acp] methyl ester + CO2 + Acyl-carrier protein (R10119, EC 2.3.1.179). Catalysed by 3-oxoacyl-[acyl-carrier-protein] synthase II: Dvina_13815, Dvina_13825, fabF, Dvina_38625, Dvina_45470, Dvina_46030.
Step 7: 3-Ketopimeloyl-[acp] methyl ester => 3-Hydroxypimeloyl-[acp] methyl ester. 3-Ketopimeloyl-[acp] methyl ester + NADPH + H+ <=> 3-Hydroxypimeloyl-[acp] methyl ester + NADP+ (R10120, EC 1.1.1.100). Catalysed by 3-oxoacyl-[acyl-carrier protein] reductase: Dvina_04010, fabG, Dvina_10315, Dvina_17905, Dvina_20705, Dvina_26685, Dvina_32170, Dvina_40715, Dvina_46595, Dvina_52355, Dvina_52410.
Step 8: 3-Hydroxypimeloyl-[acp] methyl ester => Enoylpimeloyl-[acp] methyl ester. 3-Hydroxypimeloyl-[acp] methyl ester <=> Enoylpimeloyl-[acp] methyl ester + H2O (R10121, EC 4.2.1.59). Catalysed by 3-hydroxyacyl-[acyl-carrier-protein] dehydratase: Dvina_38525, Dvina_38530.
Step 9: Enoylpimeloyl-[acp] methyl ester => Pimeloyl-[acyl-carrier protein] methyl ester. Reaction R10122. No gene is listed for this step.
Step 10: Pimeloyl-[acyl-carrier protein] methyl ester => Pimeloyl-[acyl-carrier protein]. Reaction R09725. No gene is listed for this step.

[Reaction sequence 17 (genes listed for only part of it)]
Step 1: Sulfur-carrier protein => Adenylyl-[sulfur-carrier protein]. Reaction R07459. No gene is listed for this step.
Step 2: Adenylyl-[sulfur-carrier protein] => Thiocarboxy-[sulfur-carrier protein]. Reaction R07461. No gene is listed for this step.
Step 3: New starting compound: Glycine => Iminoglycine. Glycine + Oxygen <=> Iminoglycine + Hydrogen peroxide (R07463, EC 1.4.3.19). Catalysed by glycine oxidase: Dvina_10745, thiO (Dvina_44275).
Step 4: 1-Deoxy-D-xylulose 5-phosphate + Iminoglycine + Thiocarboxy-[sulfur-carrier protein] => 2-[(2R,5Z)-2-Carboxy-4-methylthiazol-5(2H)-ylidene]ethyl phosphate. 1-Deoxy-D-xylulose 5-phosphate + Iminoglycine + Thiocarboxy-[sulfur-carrier protein] <=> 2-[(2R,5Z)-2-Carboxy-4-methylthiazol-5(2H)-ylidene]ethyl phosphate + Sulfur-carrier protein + 2 H2O (R10247, EC 2.8.1.10). Catalysed by thiazole synthase: Dvina_44265.
Step 5: 2-[(2R,5Z)-2-Carboxy-4-methylthiazol-5(2H)-ylidene]ethyl phosphate => 2-(2-Carboxy-4-methylthiazol-5-yl)ethyl phosphate. Reaction R09977. No gene is listed for this step.
Step 6: New starting compound: Aminoimidazole ribotide => 4-Amino-2-methyl-5-(phosphooxymethyl)pyrimidine. Aminoimidazole ribotide + S-Adenosyl-L-methionine <=> 4-Amino-2-methyl-5-(phosphooxymethyl)pyrimidine + 5'-Deoxyadenosine + L-Methionine + Formate + CO (R03472, EC 4.1.99.17). Catalysed by phosphomethylpyrimidine synthase: thiC (Dvina_44250).
Step 7: 4-Amino-2-methyl-5-(phosphooxymethyl)pyrimidine => 4-Amino-5-hydroxymethyl-2-methylpyrimidine diphosphate. ATP + 4-Amino-2-methyl-5-(phosphooxymethyl)pyrimidine <=> ADP + 4-Amino-5-hydroxymethyl-2-methylpyrimidine diphosphate (R04509, EC 2.7.4.7). Catalysed by hydroxymethylpyrimidine/phosphomethylpyrimidine kinase: thiD (Dvina_44255), thiD (Dvina_49635).
Step 8: 4-Amino-5-hydroxymethyl-2-methylpyrimidine diphosphate + 2-(2-Carboxy-4-methylthiazol-5-yl)ethyl phosphate => Thiamin monophosphate. 4-Amino-5-hydroxymethyl-2-methylpyrimidine diphosphate + 2-(2-Carboxy-4-methylthiazol-5-yl)ethyl phosphate <=> Thiamin monophosphate + Diphosphate + CO2 (R10712, EC 2.5.1.3). Catalysed by thiamine-phosphate pyrophosphorylase: Dvina_44260, thiE (Dvina_44280).
Step 9: Thiamin monophosphate => Thiamin diphosphate. ATP + Thiamin monophosphate <=> ADP + Thiamin diphosphate (R00617, EC 2.7.4.16). Catalysed by thiamine-monophosphate kinase: Dvina_08145.

[Reaction sequence 18 (genes listed for only part of it)]
Step 1: Chorismate <=> 4-Hydroxybenzoate. Reaction R01302. No gene is listed for this step.
Step 2: 4-Hydroxybenzoate + all-trans-Polyprenyl diphosphate => 4-Hydroxy-3-polyprenylbenzoate. all-trans-Polyprenyl diphosphate + 4-Hydroxybenzoate <=> 4-Hydroxy-3-polyprenylbenzoate + Diphosphate (R05000, EC 2.5.1.39). Catalysed by 4-hydroxybenzoate polyprenyltransferase: Dvina_00720.
Step 3: 4-Hydroxy-3-polyprenylbenzoate => 2-Polyprenylphenol. 2-Polyprenylphenol + CO2 <=> 4-Hydroxy-3-polyprenylbenzoate (R04985, EC 4.1.1.98). Catalysed by 4-hydroxy-3-polyprenylbenzoate decarboxylase: Dvina_00725; flavin prenyltransferase: Dvina_00730.
Step 4: 2-Polyprenylphenol => 2-Polyprenyl-6-hydroxyphenol. Reaction R08768. No gene is listed for this step.
Step 5: 2-Polyprenyl-6-hydroxyphenol => 2-Polyprenyl-6-methoxyphenol. 2-Polyprenyl-6-hydroxyphenol + S-Adenosyl-L-methionine <=> 2-Polyprenyl-6-methoxyphenol + S-Adenosyl-L-homocysteine (R08769, EC 2.1.1.222). Catalysed by 2-polyprenyl-6-hydroxyphenyl methylase / 3-demethylubiquinone-9 3-methyltransferase: Dvina_01255.
Step 6: 2-Polyprenyl-6-methoxyphenol => 2-Methoxy-6-all-trans-polyprenyl-1,4-benzoquinol. Reaction R12658. No gene is listed for this step.
Step 7: 2-Methoxy-6-all-trans-polyprenyl-1,4-benzoquinol => 5-Methoxy-2-methyl-3-(all-trans-polyprenyl)benzene-1,4-diol. S-Adenosyl-L-methionine + 2-Methoxy-6-all-trans-polyprenyl-1,4-benzoquinol <=> S-Adenosyl-L-homocysteine + 5-Methoxy-2-methyl-3-(all-trans-polyprenyl)benzene-1,4-diol (R09737, EC 2.1.1.201). Catalysed by demethylmenaquinone methyltransferase / 2-methoxy-6-polyprenyl-1,4-benzoquinol methylase: Dvina_00875.
Step 8: 5-Methoxy-2-methyl-3-(all-trans-polyprenyl)benzene-1,4-diol => 3-Demethylubiquinol. Reaction R12067. No gene is listed for this step.
Step 9: 3-Demethylubiquinol => Ubiquinol. S-Adenosyl-L-methionine + 3-Demethylubiquinol <=> S-Adenosyl-L-homocysteine + Ubiquinol (R12657, EC 2.1.1.64). Catalysed by 2-polyprenyl-6-hydroxyphenyl methylase / 3-demethylubiquinone-9 3-methyltransferase: Dvina_01255.

[Reaction sequence 19 (genes listed for only part of it)]
Step 1: L-Tryptophan => L-Formylkynurenine. L-Tryptophan + Oxygen <=> L-Formylkynurenine (R00678, EC 1.13.11.11). Catalysed by tryptophan 2,3-dioxygenase: Dvina_48450.
Step 2: L-Formylkynurenine => L-Kynurenine. Reaction R01959. No gene is listed for this step.
Step 3: L-Kynurenine => 3-Hydroxy-L-kynurenine. Reaction R01960. No gene is listed for this step.
Step 4: 3-Hydroxy-L-kynurenine => 3-Hydroxyanthranilate. 3-Hydroxy-L-kynurenine + H2O <=> 3-Hydroxyanthranilate + L-Alanine (R02668, EC 3.7.1.3). Catalysed by kynureninase: kynU (Dvina_47960).
Step 5: 3-Hydroxyanthranilate => 2-Amino-3-carboxymuconate semialdehyde. Reaction R02665. No gene is listed for this step.
Step 6: 2-Amino-3-carboxymuconate semialdehyde => Quinolinate. Quinolinate + H2O <=> 2-Amino-3-carboxymuconate semialdehyde (R04293). Non-enzymatic.
Step 7: Quinolinate => Nicotinate D-ribonucleotide. Reaction R03348 (nadC), as in step 3 of reaction sequence 6.
Step 8: Nicotinate D-ribonucleotide => Deamino-NAD+. Reaction R03005 (Dvina_47645), as in step 4 of reaction sequence 6.
Step 9: Deamino-NAD+ => NAD+. Reaction R00257 (Dvina_43525), as in step 5 of reaction sequence 6.

[Reaction sequence 20 (genes listed for only part of it)]
Step 1: GTP => (8S)-3',8-Cyclo-7,8-dihydroguanosine 5'-triphosphate. GTP + S-Adenosyl-L-methionine + Reduced acceptor <=> (8S)-3',8-Cyclo-7,8-dihydroguanosine 5'-triphosphate + 5'-Deoxyadenosine + L-Methionine + Acceptor (R09394, EC 4.1.99.22). Catalysed by GTP 3',8-cyclase: moaA (Dvina_53565).
Step 2: (8S)-3',8-Cyclo-7,8-dihydroguanosine 5'-triphosphate => Precursor Z. (8S)-3',8-Cyclo-7,8-dihydroguanosine 5'-triphosphate + H2O <=> Precursor Z + Diphosphate (R11372, EC 4.6.1.17). Catalysed by cyclic pyranopterin monophosphate synthase: moaC (Dvina_53640).
Step 3: Precursor Z => Molybdopterin. Precursor Z + 2 Thiocarboxy-[sulfur-carrier protein] <=> Molybdopterin + 2 Sulfur-carrier protein (R09395, EC 2.8.1.12). Catalysed by molybdopterin synthase catalytic subunit: Dvina_53625.
Step 4: Molybdopterin => Adenylated molybdopterin. Reaction R09726. No gene is listed for this step.
Step 5: Adenylated molybdopterin => Molybdoenzyme molybdenum cofactor. Adenylated molybdopterin + Molybdate <=> Molybdoenzyme molybdenum cofactor + AMP + H2O (R09735, EC 2.10.1.1). Catalysed by molybdopterin molybdotransferase: Dvina_04200, Dvina_24985, Dvina_53630.

[Reaction sequence 21 (genes listed for only part of it)]
Step 1: Tetrahydrofolate => 5,10-Methylenetetrahydrofolate. 5,10-Methylenetetrahydrofolate + Glycine + H2O <=> Tetrahydrofolate + L-Serine (R00945, EC 2.1.2.1). Catalysed by glycine hydroxymethyltransferase: Dvina_07320, Dvina_07915, Dvina_14185.
Step 2: 5,10-Methylenetetrahydrofolate <=> 5,10-Methenyltetrahydrofolate. 5,10-Methylenetetrahydrofolate + NADP+ <=> 5,10-Methenyltetrahydrofolate + NADPH (R01220, EC 1.5.1.5). Catalysed by methylenetetrahydrofolate dehydrogenase (NADP+) / methenyltetrahydrofolate cyclohydrolase: Dvina_49325, Dvina_53855.
Step 3: 5,10-Methenyltetrahydrofolate <=> 10-Formyltetrahydrofolate. 5,10-Methenyltetrahydrofolate + H2O <=> 10-Formyltetrahydrofolate + H+ (R01655, EC 3.5.4.9). Catalysed by methylenetetrahydrofolate dehydrogenase (NADP+) / methenyltetrahydrofolate cyclohydrolase: Dvina_49325, Dvina_53855.
Step 4: 10-Formyltetrahydrofolate => Tetrahydrofolate. Reaction R00943. No gene is listed for this step.

[Further reactions]
  Cobalt-sirohydrochlorin => Cobalt-factor III. Cobalt-sirohydrochlorin + S-Adenosyl-L-methionine <=> Cobalt-factor III + S-Adenosyl-L-homocysteine (R05808, EC 2.1.1.151). Catalysed by precorrin-2 C20-methyltransferase / precorrin-3B C17-methyltransferase: Dvina_13490.
  Cobalt-precorrin 4 => Cobalt-precorrin 5A. Cobalt-precorrin 4 + S-Adenosyl-L-methionine <=> Cobalt-precorrin 5A + S-Adenosyl-L-homocysteine (R05810, EC 2.1.1.271). Catalysed by precorrin-4/cobalt-precorrin-4 C11-methyltransferase: cobM.
  Cobalt-precorrin 6 => Cobalt-dihydro-precorrin 6. Cobalt-precorrin 6 + NADH + H+ <=> Cobalt-dihydro-precorrin 6 + NAD+ (R05812, EC 1.3.1.106). Catalysed by precorrin-6A/cobalt-precorrin-6A reductase: Dvina_13450.
  Cobalt-dihydro-precorrin 6 => Cobalt-precorrin 7. Cobalt-dihydro-precorrin 6 + S-Adenosyl-L-methionine <=> Cobalt-precorrin 7 + S-Adenosyl-L-homocysteine + CO2 (R07774, EC 2.1.1.196). Catalysed by precorrin-6B C5,15-methyltransferase / cobalt-precorrin-6B C5,C15-methyltransferase: cbiE.
  Cobalt-precorrin 7 => Cobalt-precorrin 8. Cobalt-precorrin 7 + S-Adenosyl-L-methionine <=> Cobalt-precorrin 8 + S-Adenosyl-L-homocysteine (R07775, EC 2.1.1.289). Catalysed by precorrin-6B C5,15-methyltransferase / cobalt-precorrin-6B C5,C15-methyltransferase: cbiE.
  Cobalt-precorrin 8 <=> Cobyrinate (R05814, EC 5.4.99.60). Catalysed by precorrin-8X/cobalt-precorrin-8 methylmutase: Dvina_13495.
  Cobyrinate => Cob(II)yrinate a,c diamide. Cobyrinate + 2 L-Glutamine + 2 ATP + 2 H2O <=> Cob(II)yrinate a,c diamide + 2 L-Glutamate + 2 ADP + 2 Orthophosphate (R05815, EC 6.3.5.11). Catalysed by cobyrinic acid a,c-diamide synthase: Dvina_13390.
  (1R,6R)-6-Hydroxy-2-succinylcyclohexa-2,4-diene-1-carboxylate => 2-Succinylbenzoate. 2-Succinylbenzoate + H2O <=> (1R,6R)-6-Hydroxy-2-succinylcyclohexa-2,4-diene-1-carboxylate (R04031, EC 4.2.1.113). Catalysed by o-succinylbenzoate synthase: menC (Dvina_41785).
  Demethylmenaquinol => Menaquinol. Demethylmenaquinol + S-Adenosyl-L-methionine <=> Menaquinol + S-Adenosyl-L-homocysteine (R09736, EC 2.1.1.163). Catalysed by demethylmenaquinone methyltransferase / 2-methoxy-6-polyprenyl-1,4-benzoquinol methylase: Dvina_00875.
  D-Fructose 6-phosphate => D-Mannose 6-phosphate. D-Mannose 6-phosphate <=> D-Fructose 6-phosphate (R00772, EC 5.3.1.8). Catalysed by mannose-6-phosphate isomerase: manA (Dvina_48590).
  7,8-Dihydroneopterin => 6-(Hydroxymethyl)-7,8-dihydropterin. 7,8-Dihydroneopterin <=> Glycolaldehyde + 6-(Hydroxymethyl)-7,8-dihydropterin (R03504, EC 4.1.2.25). Catalysed by 7,8-dihydroneopterin aldolase/epimerase/oxygenase: folB (Dvina_03105).
  6-(Hydroxymethyl)-7,8-dihydropterin => Dihydropteroate. 6-(Hydroxymethyl)-7,8-dihydropterin + 4-Aminobenzoate <=> Dihydropteroate + H2O (R03066, EC 2.5.1.15). Catalysed by dihydropteroate synthase: folP (Dvina_03100), folP (Dvina_03885).
  6-Hydroxymethyl-7,8-dihydropterin diphosphate => Dihydropteroate. 6-Hydroxymethyl-7,8-dihydropterin diphosphate + 4-Aminobenzoate <=> Diphosphate + Dihydropteroate (R03067, EC 2.5.1.15). Catalysed by dihydropteroate synthase: folP.
  Dihydropteroate => Dihydrofolate. ATP + Dihydropteroate + L-Glutamate <=> ADP + Orthophosphate + Dihydrofolate (R02237, EC 6.3.2.12, 6.3.2.17). Catalysed by dihydrofolate synthase / folylpolyglutamate synthase: Dvina_47770.
  D-Glucose 1-phosphate => UDP-glucose. UTP + D-Glucose 1-phosphate <=> Diphosphate + UDP-glucose (R00289, EC 2.7.7.9). Catalysed by UTP--glucose-1-phosphate uridylyltransferase: Dvina_04195.
  UDP-glucose => UDP-glucuronate. UDP-glucose + H2O + 2 NAD+ <=> UDP-glucuronate + 2 NADH + 2 H+ (R00286, EC 1.1.1.22). Catalysed by UDPglucose 6-dehydrogenase: Dvina_48825.
  L-Gulonate => L-Gulono-1,4-lactone. L-Gulono-1,4-lactone + H2O <=> L-Gulonate (R02933, EC 3.1.1.17). Catalysed by gluconolactonase: Dvina_24535.
  2-Oxo-3-hydroxy-4-phosphobutanoate <=> O-Phospho-4-hydroxy-L-threonine. O-Phospho-4-hydroxy-L-threonine + 2-Oxoglutarate <=> 2-Oxo-3-hydroxy-4-phosphobutanoate + L-Glutamate (R05085, EC 2.6.1.52). Catalysed by phosphoserine aminotransferase: Dvina_50610.
  Pyridoxine phosphate => Pyridoxal phosphate. Pyridoxine phosphate + Oxygen <=> Hydrogen peroxide + Pyridoxal phosphate (R00278, EC 1.4.3.5). Catalysed by pyridoxamine 5'-phosphate oxidase: pdxH (Dvina_50600).
  (2S)-2-Phospholactate => (2S)-Lactyl-2-diphospho-5'-guanosine. (2S)-2-Phospholactate + GTP <=> (2S)-Lactyl-2-diphospho-5'-guanosine + Diphosphate (R09397, EC 2.7.7.68). Catalysed by 2-phospho-L-lactate/phosphoenolpyruvate guanylyltransferase: Dvina_08115.
  (2R)-O-Phospho-3-sulfolactate => (2R)-3-Sulfolactate. (2R)-O-Phospho-3-sulfolactate + H2O <=> (2R)-3-Sulfolactate + Orthophosphate (R05789, EC 3.1.3.71). Catalysed by 2-phosphosulfolactate phosphatase: Dvina_52320.
  3-Aminopropanal => beta-Alanine. 3-Aminopropanal + NAD+ + H2O <=> beta-Alanine + NADH + H+ (R00904, EC 1.2.1.3). Catalysed by aldehyde dehydrogenase (NAD+): Dvina_04750, Dvina_42740.
  8-Amino-7-(carboxyamino)nonanoate => Dethiobiotin. 8-Amino-7-(carboxyamino)nonanoate + ATP <=> Dethiobiotin + ADP + Orthophosphate (R12934, EC 6.3.3.3). Catalysed by dethiobiotin synthetase: bioD.
  L-Glutamate => gamma-L-Glutamyl-L-cysteine. ATP + L-Glutamate + L-Cysteine <=> ADP + Orthophosphate + gamma-L-Glutamyl-L-cysteine (R00894, EC 6.3.2.2). Catalysed by glutamate---cysteine ligase: Dvina_27965, egtA (Dvina_39815).
  D-Ribose 5-phosphate + D-Glyceraldehyde 3-phosphate + L-Glutamine => Pyridoxal phosphate. D-Ribose 5-phosphate + D-Glyceraldehyde 3-phosphate + L-Glutamine <=> Pyridoxal phosphate + L-Glutamate + 3 H2O + Orthophosphate (R10089, EC 4.3.3.6). Catalysed by pyridoxal 5'-phosphate synthase pdxS subunit: pdxS (Dvina_42380); pyridoxal 5'-phosphate synthase pdxT subunit: pdxT (Dvina_42375).
  7,8-Dihydroneopterin 3'-triphosphate => 7,8-Dihydroneopterin. 7,8-Dihydroneopterin 3'-triphosphate + 3 H2O <=> 7,8-Dihydroneopterin + 3 Orthophosphate (R04620, EC 3.1.3.1). Catalysed by alkaline phosphatase D: Dvina_06815, Dvina_38420, family.
  Chorismate => 4-Amino-4-deoxychorismate. Chorismate + L-Glutamine <=> 4-Amino-4-deoxychorismate + L-Glutamate (R01716, EC 2.6.1.85). Catalysed by para-aminobenzoate synthetase component II: Dvina_00305; para-aminobenzoate synthetase component I: Dvina_36110.
  gamma-Tocopherol => alpha-Tocopherol. S-Adenosyl-L-methionine + gamma-Tocopherol <=> S-Adenosyl-L-homocysteine + alpha-Tocopherol (R07236, EC 2.1.1.95). Catalysed by tocopherol O-methyltransferase: Dvina_13845.
  delta-Tocopherol => beta-Tocopherol. delta-Tocopherol + S-Adenosyl-L-methionine <=> beta-Tocopherol + S-Adenosyl-L-homocysteine (R07504, EC 2.1.1.95). Catalysed by tocopherol O-methyltransferase: Dvina_13845.
  Phylloquinone => Phylloquinol. Phylloquinone + NADH + H+ <=> Phylloquinol + NAD+ (R03816, EC 1.6.5.2). Catalysed by NAD(P)H dehydrogenase (quinone): wrbA (Dvina_25865); NAD(P)H dehydrogenase (quinone): Dvina_28110, Dvina_33775, Dvina_36455, Dvina_50990, Dvina_53000.
  Heme => Heme O. Heme + H2O + trans,trans-Farnesyl diphosphate <=> Heme O + Diphosphate (R07411, EC 2.5.1.141). Catalysed by heme o synthase: Dvina_10145.
  GTP => 7,8-Dihydroneopterin 3'-triphosphate. GTP + H2O <=> 7,8-Dihydroneopterin 3'-triphosphate + Formate (R00424, EC 3.5.4.16). Catalysed by GTP cyclohydrolase IA: folE (Dvina_03050).
  7,8-Dihydroneopterin 3'-triphosphate => 6-Pyruvoyltetrahydropterin. 7,8-Dihydroneopterin 3'-triphosphate <=> 6-Pyruvoyltetrahydropterin + Triphosphate (R04286, EC 4.2.3.12). Catalysed by 6-pyruvoyltetrahydropterin/6-carboxytetrahydropterin synthase: queD (Dvina_01695), queD (Dvina_05485).
  4-Methyl-5-(2-phosphooxyethyl)thiazole + 4-Amino-5-hydroxymethyl-2-methylpyrimidine diphosphate => Thiamin monophosphate. 4-Amino-5-hydroxymethyl-2-methylpyrimidine diphosphate + 4-Methyl-5-(2-phosphooxyethyl)thiazole <=> Diphosphate + Thiamin monophosphate (R03223, EC 2.5.1.3). Catalysed by thiamine-phosphate pyrophosphorylase: Dvina_44260, thiE.
  Menaquinone => Menaquinol. Menaquinone + H+ + NADH <=> Menaquinol + NAD+ (R02964, EC 1.6.5.2). Catalysed by NAD(P)H dehydrogenase (quinone): wrbA; NAD(P)H dehydrogenase (quinone): Dvina_28110, Dvina_33775, Dvina_36455, Dvina_50990, Dvina_53000.
  NAD+ => NADP+. ATP + NAD+ <=> ADP + NADP+ (R00104, EC 2.7.1.23). Catalysed by NAD+ kinase: Dvina_27420, Dvina_41610.
  Tetrahydrofolate <=> THF-L-glutamate. ATP + Tetrahydrofolate + L-Glutamate <=> ADP + Orthophosphate + THF-L-glutamate (R00942, EC 6.3.2.17). Catalysed by dihydrofolate synthase / folylpolyglutamate synthase: Dvina_47770.
  4-Amino-5-hydroxymethyl-2-methylpyrimidine => 4-Amino-2-methyl-5-(phosphooxymethyl)pyrimidine. ATP + 4-Amino-5-hydroxymethyl-2-methylpyrimidine <=> ADP + 4-Amino-2-methyl-5-(phosphooxymethyl)pyrimidine (R03471, EC 2.7.1.49). Catalysed by hydroxymethylpyrimidine/phosphomethylpyrimidine kinase: thiD.
  Enzyme N6-(dihydrolipoyl)lysine <=> Enzyme N6-(lipoyl)lysine. Enzyme N6-(dihydrolipoyl)lysine + NAD+ <=> Enzyme N6-(lipoyl)lysine + NADH + H+ (R07618, EC 1.8.1.4). Catalysed by dihydrolipoyl dehydrogenase: lpdA (Dvina_44460), lpdA (Dvina_44885).
  L-Methionine => S-Adenosyl-L-methionine. Orthophosphate + Diphosphate + S-Adenosyl-L-methionine <=> ATP + L-Methionine + H2O (R00177, EC 2.5.1.6). Catalysed by S-adenosylmethionine synthetase: Dvina_31500, Dvina_42045.
  Nicotinamide => Nicotinate. Nicotinamide + H2O <=> Nicotinate + Ammonia (R01268, EC 3.5.1.19). Catalysed by nicotinamidase/pyrazinamidase: Dvina_48155.
  Nicotinate => Nicotinate D-ribonucleotide. Nicotinate D-ribonucleotide + Diphosphate + ADP + Orthophosphate <=> Nicotinate + 5-Phospho-alpha-D-ribose 1-diphosphate + ATP + H2O + H+ (R01724, EC 6.3.4.21). Catalysed by nicotinate phosphoribosyltransferase: Dvina_48150.
  Cob(I)alamin => Cobamide coenzyme. ATP + Cob(I)alamin <=> Triphosphate + Cobamide coenzyme (R01492, EC 2.5.1.17). Catalysed by cob(I)alamin adenosyltransferase: Dvina_07385; cob(I)alamin adenosyltransferase: cobO.
  3-(4-Hydroxyphenyl)pyruvate => Homogentisate. 3-(4-Hydroxyphenyl)pyruvate + Oxygen <=> Homogentisate + CO2 (R02521, EC 1.13.11.27). Catalysed by 4-hydroxyphenylpyruvate dioxygenase: hppD (Dvina_01340).
  L-Cysteine => [Enzyme]-S-sulfanylcysteine. [Enzyme]-cysteine + L-Cysteine <=> [Enzyme]-S-sulfanylcysteine + L-Alanine (R07460, EC 2.8.1.7). Catalysed by cysteine desulfurase: Dvina_07800, Dvina_44790.
  Reduced FMN => Dimethylbenzimidazole. Reduced FMN + Oxygen <=> Dimethylbenzimidazole + D-Erythrose 4-phosphate + H2O (R09083, EC 1.13.11.79). Catalysed by 5,6-dimethylbenzimidazole synthase: bluB (Dvina_22380).
  THF-polyglutamate <=> THF-polyglutamate. ATP + THF-polyglutamate(n) + L-Glutamate <=> ADP + Orthophosphate + THF-polyglutamate(n+1) (R04241, EC 6.3.2.17). Catalysed by dihydrofolate synthase / folylpolyglutamate synthase: Dvina_47770.

[Other genes on the map]
  folK (Dvina_03110): 2-amino-4-hydroxy-6-hydroxymethyldihydropteridine diphosphokinase [K00950; EC 2.7.6.3]

The pathway described above: Biosynthesis of cofactors - Dactylosporangium vinaceum NRRL B-16297
KEGG pathway dvc01240

[Modules complete in this genome]
  Adenine ribonucleotide biosynthesis, IMP => ADP,ATP (M00049)
  Pyrimidine ribonucleotide biosynthesis, UMP => UDP/UTP,CDP/CTP (M00052)
  NAD biosynthesis, aspartate => quinolinate => NAD (M00115)
  Pantothenate biosynthesis, valine/L-aspartate => pantothenate (M00119)
  Coenzyme A biosynthesis, pantothenate => CoA (M00120)
  Heme biosynthesis, plants and bacteria, glutamate => heme (M00121)
  Biotin biosynthesis, pimeloyl-ACP/CoA => biotin (M00123)
  Siroheme biosynthesis, glutamyl-tRNA => siroheme (M00846)
  Lipoic acid biosynthesis, plants and bacteria, octanoyl-ACP => dihydrolipoyl-E2/H (M00881)
  Heme biosynthesis, bacteria, glutamyl-tRNA => coproporphyrin III => heme (M00926)
  Pyridoxal phosphate biosynthesis, R5P + glyceraldehyde-3P + glutamine => pyridoxal-P (M00916)
  Menaquinone biosynthesis, futalosine pathway (M00930)
